# Phosphatidylethanolamine Biosynthesis PE(15:0/18:2(9Z,11E)+=O(13)) (SMP0127127, PW128746)

Organism: Homo sapiens
Category: Metabolite Pathway / Metabolic

## Summary
Phosphatidylethanolamines (PE) are a class of phospholipids that incorporate a phosphoric acid headgroup into a diacylglycerol backbone. They are the second most abundant phospholipid in eukaryotic cell membranes, and contrary to phosphatidylcholine, it is concentrated with phosphatidylserine in the cell membrane's inner leaflet. In Homo sapiens, there exist two phosphatidylethanolamine biosynthesis pathways. In the visualization, all enzymes that are dark green in colour are membrane-localized. The first pathway synthesizes phosphatidylethanolamine from ethanolamine via the Kennedy pathway. First, the cytosol-localized enzyme choline/ethanolamine kinase catalyzes the conversion of choline into phosphocholine. Second, choline-phosphate cytidylyltransferase, localized to the endoplasmic reticulum membrane, catalyzes the conversion of phosphocholine to CDP-choline. Last, choline/ethanolaminephosphotransferase catalyzes phosphatidylcholine biosynthesis from CDP-choline. It requires either magnesium or manganese ions as cofactors. Phosphatidylethanolamine is also synthesized from phosphatidylserine at the mitochondrial inner membrane by phosphatidylserine decarboxylase. Phosphatidylserine, itself, is synthesized using a base-exchange reaction with phosphatidylcholine. This reaction is catalyzed by phosphatidylserine synthase which is located in the endoplasmic reticulum membrane.

## Reactions among these elements
1. Ethanolamine + Adenosine triphosphate => O-Phosphoethanolamine + Adenosine diphosphate + Hydrogen Ion; catalysed by Choline/ethanolamine kinase (CHKA)
2. Cytidine triphosphate + O-Phosphoethanolamine => Pyrophosphate + CDP-ethanolamine; catalysed by Ethanolamine-phosphate cytidylyltransferase (PCYT2)

## Proteins
Choline/ethanolamine kinase (CHKB, Q9Y259); Ethanolamine-phosphate cytidylyltransferase (PCYT2, Q99447); PhosphatidylSerine SYnthase; Choline/EthanolaminePhosphoTransferase

## Genes in the diagram
CHKA, PTDSS1, PISD, CEPT1

## Metabolites
Adenosine diphosphate; Adenosine triphosphate; Carbon dioxide; CDP-ethanolamine; Choline; Cytidine monophosphate; Cytidine triphosphate; Ethanolamine; Hydrogen Ion; L-Serine; O-Phosphoethanolamine; Phosphatidylcholine; Pyrophosphate

## References
PMID 22791820, PMID 10893425, PMID 19915674, PMID 1618328, PMID 16554811, PMID 15489334, PMID 9083101, PMID 14702039